# De Novo Triacylglycerol Biosynthesis TG(18:3(6Z,9Z,12Z)/18:4(6Z,9Z,12Z,15Z)/20:4(5Z,8Z,11Z,14Z)) (SMP0075656, PW076672)

Organism: Bos taurus
Category: Metabolic

## Reactions and transport
1. NADH + Dihydroxyacetone phosphate + Hydrogen Ion => NAD + Glycerol 3-phosphate; catalysed by Glycerol-3-phosphate dehydrogenase [NAD(+)], cytoplasmic (GPD1)
2. gamma-Linolenoyl-CoA + Glycerol 3-phosphate => Coenzyme A + LPA(18:3(6Z,9Z,12Z)/0:0); catalysed by Dihydroxyacetone phosphate acyltransferase (GNPAT)
3. Transport: LPA(18:3(6Z,9Z,12Z)/0:0) [Mitochondrial Outer Membrane] => LPA(18:3(6Z,9Z,12Z)/0:0) [Endoplasmic Reticulum Membrane]
4. LPA(18:3(6Z,9Z,12Z)/0:0) + Stearidonoyl-CoA => Coenzyme A + PA(18:3(6Z,9Z,12Z)/18:4(6Z,9Z,12Z,15Z)); catalysed by 1-acyl-sn-glycerol-3-phosphate acyltransferase alpha (AGPAT1)
5. Water + PA(18:3(6Z,9Z,12Z)/18:4(6Z,9Z,12Z,15Z)) => DG(18:3(6Z,9Z,12Z)/18:4(6Z,9Z,12Z,15Z)/0:0) + Phosphate; catalysed by Lipin 1 (LPIN1)
6. DG(18:3(6Z,9Z,12Z)/18:4(6Z,9Z,12Z,15Z)/0:0) + Arachidonyl-CoA => Coenzyme A + TG(18:3(6Z,9Z,12Z)/18:4(6Z,9Z,12Z,15Z)/20:4(5Z,8Z,11Z,14Z)); catalysed by Diacylglycerol O-acyltransferase 1 (DGAT1)

## Linked pathways
Glycolysis via Dihydroxyacetone phosphate

## Proteins
Glycerol-3-phosphate dehydrogenase [NAD(+)], cytoplasmic (GPD1, Q5EA88); Dihydroxyacetone phosphate acyltransferase (GNPAT, A4IF87); Lipin 1 (LPIN1, E1BPE8); Diacylglycerol O-acyltransferase 1 (DGAT1, Q8MK44); 1-acyl-sn-glycerol-3-phosphate acyltransferase alpha (AGPAT1, Q95JH2)

## Metabolites
Arachidonyl-CoA; Coenzyme A; DG(18:3(6Z,9Z,12Z)/18:4(6Z,9Z,12Z,15Z)/0:0); Dihydroxyacetone phosphate; Glycerol 3-phosphate; Hydrogen Ion; LPA(18:3(6Z,9Z,12Z)/0:0); NAD; NADH; PA(18:3(6Z,9Z,12Z)/18:4(6Z,9Z,12Z,15Z)); Phosphate; Stearidonoyl-CoA; TG(18:3(6Z,9Z,12Z)/18:4(6Z,9Z,12Z,15Z)/20:4(5Z,8Z,11Z,14Z)); Water; gamma-Linolenoyl-CoA

## Description
A triglyceride (TG, triacylglycerol, TAG, or triacylglyceride) is an ester derived from glycerol and three fatty acids. Triglycerides are the main constituents of body fat in humans and other animals, as well as vegetable fat. They are also present in the blood to enable the bidirectional transference of adipose fat and blood glucose from the liver, and are a major component of human skin oils (Wikipedia). De novo biosynthesis of triglycerides is also known as the phosphatidic acid pathway, and it is mainly associated with the liver and adipose tissue. All membrane-localized enzymes are coloured dark green in the image. First, dihydroxyacetone phosphate (or glycerone phosphate) from glycolysis is used by the cytosolic enzyme glycerol-3-phosphate dehydrogenase [NAD(+)] to synthesize sn-glycerol 3-phosphate. Second, the mitochondrial outer membrane enzyme glycerol-3-phosphate acyltransferase esterifies an acyl-group to the sn-1 position of sn-glycerol 3-phosphate to form 1-acyl-sn-glycerol 3-phosphate (lysophosphatidic acid or LPA). The next three steps are localized to the endoplasmic reticulum membrane. The enzyme 1-acyl-sn-glycerol-3-phosphate acyltransferase converts LPA into phosphatidic acid (1,2-diacyl-sn-glycerol 3-phosphate) by esterifying an acyl-group to the sn-2 position of the glycerol backbone. Next, magnesium-dependent phosphatidate phosphatase catalyzes the conversion of phosphatidic acid into diacylglycerol. Last, the enzyme diacylglycerol O-acyltransferase synthesizes triacylglycerol from diacylglycerol and a fatty acyl-CoA.